One subsystem of GCA_010120595.1 (dienerlab/2026_strain_course), a genome-scale metabolic model of an organism or community that the file does not name: 13 reactions and 5 genes.

reaction | equation | compartment | EC | gene rule | PMID
Adenosine:phosphate alpha-D-ribosyltransferase | Phosphate + Adenosine ⇌ Adenine + Ribose 1-phosphate | cytosol | 2.4.2.1 | CP038020_1_1649 or CP038020_1_1653 | -
Deoxyadenosine:orthophosphate ribosyltransferase | Phosphate + Deoxyadenosine ⇌ Adenine + deoxyribose-1-phosphate | cytosol | 2.4.2.1 | CP038020_1_1649 or CP038020_1_1653 | -
Deoxyguanosine:orthophosphate ribosyltransferase | Phosphate + Deoxyguanosine ⇌ Guanine + deoxyribose-1-phosphate | cytosol | 2.4.2.1 | CP038020_1_1649 or CP038020_1_1653 | -
GMP:diphosphate 5-phospho-alpha-D-ribosyltransferase | PRPP + Guanine → PPi + H+ + GMP | cytosol | 2.4.2.8 | CP038020_1_1754 or CP038020_1_422 | -
guanosine:phosphate alpha-D-ribosyltransferase | Phosphate + Guanosine ⇌ Ribose 1-phosphate + Guanine | cytosol | 2.4.2.1 | CP038020_1_1649 or CP038020_1_1653 | -
inosine:phosphate alpha-D-ribosyltransferase | Phosphate + Inosine ⇌ Ribose 1-phosphate + HYXN | cytosol | 2.4.2.1 | CP038020_1_1649 or CP038020_1_1653 | -
Deoxyinosine:orthophosphate ribosyltransferase | Phosphate + Deoxyinosine ⇌ HYXN + deoxyribose-1-phosphate | cytosol | 2.4.2.1 | CP038020_1_1649 or CP038020_1_1653 | -
deoxyuridine:orthophosphate 2-deoxy-D-ribosyltransferase | Phosphate + Deoxyuridine ⇌ Uracil + deoxyribose-1-phosphate | cytosol | 2.4.2.1 | CP038020_1_1649 or CP038020_1_1653 | -
purine-nucleoside:phosphate ribosyltransferase | Phosphate + Nebularine ⇌ Ribose 1-phosphate + Purine | cytosol | 2.4.2.1 | CP038020_1_1649 or CP038020_1_1653 | -
N-Ribosylnicotinamide:orthophosphate ribosyltransferase | Phosphate + N-Ribosylnicotinamide → H+ + Ribose 1-phosphate + Nicotinamide | cytosol | 2.4.2.1 | CP038020_1_1649 or CP038020_1_1653 | -
Nicotinate D-ribonucleoside:orthophosphate ribosyltransferase | Phosphate + Nicotinate D-ribonucleoside → H+ + Ribose 1-phosphate + Niacin | cytosol | 2.4.2.1 | CP038020_1_1649 or CP038020_1_1653 | -
Xanthosine:orthophosphate ribosyltransferase | Phosphate + Xanthosine → Ribose 1-phosphate + XAN | cytosol | 2.4.2.1 | CP038020_1_1649 or CP038020_1_1653 | -
XMP:pyrophosphate phosphoribosyltransferase | PRPP + XAN → PPi + H+ + XMP | cytosol | 2.4.2.8 | CP038020_1_1871 or CP038020_1_422 | -

Subsystem: xanthine and xanthosine salvage